49688 (SBRG/Pseudomonas_putida_GEMs): Nitrogen metabolism
Organism: an organism or community that the file does not name
13 reactions and 12 genes.
The model file names no subsystems; reactions are grouped by the subsystem or pathway that their identifiers have in BiGG, VMH, KEGG or MetaCyc, so a group may be only a fragment of its pathway.

1. agmatine deaminase, EC 3.5.3.12
   Agmatine + H2O → N-Carbamoylputrescine + H+ + Ammonium  (cytosol)
   Genes: PP_0266

2. N carbamoylputrescine amidohydrolase, EC 3.5.1.53
   N-Carbamoylputrescine + 2 H2O + 2 H+ → Bicarbonate + Ammonium + Putrescine  (cytosol)
   Genes: PP_5340

3. Cyanate lyase
   Cyanate + H+ + Bicarbonate → Carbamate + CO2  (cytosol)
   Genes: 12633_01687

4. allantoinase, EC 3.5.2.5
   Allantoin + H2O → Allantoate + H+  (cytosol)
   Genes: PP_4286

5. Carbamate kinase, EC 2.7.2.2
   ATP + CO2 + Ammonium ⇌ ADP + Carbamoyl phosphate + 2 H+  (cytosol)
   Genes: PP_0999

6. carboxylic acid dissociation, EC 4.2.1.1
   CO2 + H2O ⇌ Carbonic acid  (cytosol)
   Genes: PP_0100

7. nitric oxide dioxygenase, EC 1.14.12.17
   NADH + 2 Nitric oxide + 2 O2 → H+ + NAD+ + 2 Nitrate  (cytosol)
   Genes: PP_0808

8. nitrate reductase NADH, EC 1.7.1.1
   H+ + NADH + Nitrate → H2O + NAD+ + Nitrite  (cytosol)
   Genes: PP_1703

9. nitric oxide dioxygenase, EC 1.14.12.17
   NADPH + 2 Nitric oxide + 2 O2 → H+ + NADP+ + 2 Nitrate  (cytosol)
   Genes: PP_0808

10. Ureidoglycolate hydrolase, EC 3.5.3.19
   H2O + 2 H+ + (-)-Ureidoglycolate → CO2 + Glyoxylate + 2 Ammonium  (cytosol)
   Genes: PP_4288

11. Tyramine:oxygen oxidoreductase(deaminating)(flavin-containing) (periplasm), EC 1.4.3.21, 1.4.3.22, 1.4.3.4
   H2O + O2 + Tyramine → 4-Hydroxyphenylacetaldehyde + Hydrogen peroxide + Ammonium  (compartment p)
   Genes: tynA [b1386]

12. Formamidase, EC 3.5.1.49
   Formamide + H2O → Formate + H+ + Ammonium  (cytosol)
   Genes: 31800_02109

13. Glutamate synthase (NADPH), EC 1.4.1.13
   2-Oxoglutarate + L-Glutamine + H+ + NADPH → 2 L-Glutamate + NADP+  (chloroplast)
   Genes: 12633_00292

Genes: PP_0266, PP_4286, PP_0999, PP_5340, PP_0100, PP_0808, PP_1703, PP_4288, tynA, 31800_02109, 12633_01687, 12633_00292